GCA_003269275.1 (dienerlab/2026_strain_course): acetate conversion to acetyl-CoA
Organism: an organism or community that the file does not name
3 reactions.

reaction | equation | compartment | EC | gene rule | PMID
Acetate:CoA ligase (AMP-forming) | ATP + CoA + Acetate => PPi + H+ + AMP + Acetyl-CoA | cytosol | 6.2.1.1 | - | -
ATP:acetate adenylyltransferase | ATP + Acetate => PPi + Acetyl adenylate | cytosol | 6.2.1.1 | - | -
acetyl adenylate:CoA acetyltransferase | CoA + Acetyl adenylate => H+ + AMP + Acetyl-CoA | cytosol | 6.2.1.1 | - | -